One subsystem of Path2Models BMID000000141566, a genome-scale metabolic model of Mycobacterium tuberculosis RGTB327: 16 reactions and 21 genes.
The model assigns no subsystems; reactions are grouped by the KEGG pathway of their KEGG reaction, so a group may be only a fragment of its pathway. Arrows are two-way because the pipeline did not curate directions.

reaction | equation | compartment | EC | gene rule | PMID
Acetyl-CoA:acetyl-CoA C-acetyltransferase | CoA + acetoacetyl-CoA(4-) ⇌ 2 acetyl-CoA(4-) | intracellular | 2.3.1.16, 2.3.1.9 | MRGA327_01560 or MRGA327_05390 or MRGA327_06710 or MRGA327_07110 or MRGA327_08285 or MRGA327_21905 or MRGA327_21960 | -
1-Deoxy-D-xylulose-5-phosphate pyruvate-lyase (carboxylating) | H(+) + pyruvate + D-glyceraldehyde 3-phosphate ⇌ CO(2) + 1-deoxy-D-xylulose 5-phosphate(2-) | intracellular | 2.2.1.7 | MRGA327_16460 or MRGA327_20855 | -
1-Deoxy-D-xylulose-5-phosphate isomeroreductase | H(+) + NADPH + 1-deoxy-D-xylulose 5-phosphate(2-) ⇌ 2-C-methyl-D-erythritol 4-phosphate(2-) + NADP(+) | intracellular | 1.1.1.267 | MRGA327_17595 | -
dimethyallyl diphosphate:NADP+ oxidoreductase | Dimethylallyl diphosphate + H2O + NADP(+) ⇌ H(+) + NADPH + 1-hydroxy-2-methyl-2-(E)-butenyl 4-diphosphate | intracellular | 1.17.1.2 | MRGA327_06945 or MRGA327_20875 | -
(E)-4-hydroxy-3-methylbut-2-en-1-yl-diphosphate:oxidized ferredoxin oxidoreductase (hydrating) | H(+) + 2-C-methyl-D-erythritol 2,4-cyclic diphosphate(2-) + 2 reduced ferredoxin ⇌ 2 oxidized ferredoxin + H2O + 1-hydroxy-2-methyl-2-(E)-butenyl 4-diphosphate | intracellular | 1.17.7.1 | MRGA327_17585 | -
R08210 | Dimethylallyl diphosphate + H2O + NAD(+) ⇌ H(+) + NADH(2-) + 1-hydroxy-2-methyl-2-(E)-butenyl 4-diphosphate | intracellular | 1.17.1.2 | MRGA327_06945 or MRGA327_20875 | -
isopentenyl-diphosphate:NAD(P)+ oxidoreductase | H2O + NADP(+) + Isopentenyl diphosphate ⇌ H(+) + NADPH + 1-hydroxy-2-methyl-2-(E)-butenyl 4-diphosphate | intracellular | 1.17.1.2 | MRGA327_06945 or MRGA327_20875 | -
isopentenyl-diphosphate:NAD+ oxidoreductase | H2O + NAD(+) + Isopentenyl diphosphate ⇌ H(+) + NADH(2-) + 1-hydroxy-2-methyl-2-(E)-butenyl 4-diphosphate | intracellular | 1.17.1.2 | MRGA327_06945 or MRGA327_20875 | -
ATP:4-(Cytidine 5'-diphospho)-2-C-methyl-D-erythritol 2-phosphotransferase | H(+) + 4-CDP-2-C-methyl-D-erythritol 2-phosphate + ADP ⇌ 4-CDP-2-C-methyl-D-erythritol(2-) + ATP | intracellular | 2.7.1.148 | MRGA327_06350 | -
2-Phospho-4-(cytidine 5'-diphospho)-2-C-methyl-D-erythritol CMP-lyase (cyclizing) | 4-CDP-2-C-methyl-D-erythritol 2-phosphate ⇌ 2-C-methyl-D-erythritol 2,4-cyclic diphosphate(2-) + CMP | intracellular | 4.6.1.12 | MRGA327_22100 | -
Isopentenyl-diphosphate delta3-delta2-isomerase | Dimethylallyl diphosphate ⇌ Isopentenyl diphosphate | intracellular | 5.3.3.2 | MRGA327_10810 | -
GPPSYN-RXN | Dimethylallyl diphosphate + Isopentenyl diphosphate ⇌ Geranyl diphosphate + diphosphate(3-) | intracellular | 2.5.1.1, 2.5.1.10, 2.5.1.29 | MRGA327_20880 or MRGA327_20975 | -
Z-farnesyl diphosphate synthase | 3 H(+) + Geranyl diphosphate + Isopentenyl diphosphate ⇌ diphosphate(3-) + (2Z,6E)-Farnesyl diphosphate | intracellular | 2.5.1.68 | MRGA327_06775 | -
Geranyl-diphosphate:isopentenyl-diphosphate geranyltrans-transferase | Geranyl diphosphate + Isopentenyl diphosphate ⇌ diphosphate(3-) + Farnesyl diphosphate | intracellular | 2.5.1.1, 2.5.1.10, 2.5.1.29 | MRGA327_20880 or MRGA327_20975 | -
trans,trans-Farnesyl-diphosphate:isopentenyl-diphosphate farnesyltranstransferase | Farnesyl diphosphate + Isopentenyl diphosphate ⇌ diphosphate(3-) + Geranylgeranyl diphosphate | intracellular | 2.5.1.29 | MRGA327_20880 or MRGA327_20975 | -
(2E,6E)-farnesyl-diphosphate:isopentenyl-diphosphate farnesyltranstransferase (adding 4 isopentenyl units) | Farnesyl diphosphate + 4 Isopentenyl diphosphate ⇌ 4 diphosphate(3-) + all-trans-Heptaprenyl diphosphate | intracellular | 2.5.1.30 | MRGA327_03525 or MRGA327_06220 | -

Genes: MRGA327_01560, MRGA327_05390, MRGA327_06710, MRGA327_07110, MRGA327_08285, MRGA327_21905, MRGA327_21960, MRGA327_16460, MRGA327_20855, MRGA327_17595, MRGA327_06350, MRGA327_22100, MRGA327_17585, MRGA327_06945, MRGA327_20875, MRGA327_10810, MRGA327_20880, MRGA327_20975, MRGA327_06775, MRGA327_03525, MRGA327_06220

Subsystem: Terpenoid backbone biosynthesis